One subsystem of B_wexlerae (DriesClose/Validation-PaRMMoSaHN), a genome-scale metabolic model of an organism or community that the file does not name: 3 reactions and 2 genes.

1. Formate:tetrahydrofolate ligase (ADP-forming), EC 6.3.4.3
   ATP + Formate + Tetrahydrofolate => Phosphate + ADP + 10-Formyltetrahydrofolate  (cytosol)
   Genes: KMAKEL_05960

2. 5,10-Methenyltetrahydrofolate 5-hydrolase(decyclizing), EC 3.5.4.9
   H2O + 5-10-Methenyltetrahydrofolate <=> H+ + 10-Formyltetrahydrofolate  (cytosol)
   Genes: KMAKEL_16360

3. 5,10-methylenetetrahydrofolate:NADP+ oxidoreductase, EC 1.5.1.5
   NADP + 5-10-Methylenetetrahydrofolate <=> NADPH + 5-10-Methenyltetrahydrofolate  (cytosol)
   Genes: KMAKEL_16360

Subsystem: formate assimilation into 5,10-methylenetetrahydrofolate